# Lysine degradation - Sulfitobacter sp. LC.270.F.C4
KEGG pathway slcz00310
Organism: Sulfitobacter sp. LC.270.F.C4 (Prokaryotes > Bacteria > Alphaproteobacteria > Sulfitobacter)
Genes are placed on KEGG's reference pathway by orthology. The organism may not use every step.
Only part of this genome's gene assignments is listed here.
Class: Metabolism > Amino acid metabolism

[Reactions]
* Enzyme N6-(dihydrolipoyl)lysine => Enzyme N6-(lipoyl)lysine. Enzyme N6-(dihydrolipoyl)lysine + NAD+ <=> Enzyme N6-(lipoyl)lysine + NADH + H+ (R07618, EC 1.8.1.4). Catalysed by dihydrolipoyl dehydrogenase: lpdA (R1T45_14930), lpdA (R1T45_18160).
